One subsystem of Vibrionaceae_NWS_MAG_00017_testmultiplegenomes (TheMEMOLab/SalmonMicrobialGenomeAtlas_SMGA), a genome-scale metabolic model of an organism or community that the file does not name: 14 reactions and 15 genes.
The model file names no subsystems; reactions are grouped by the subsystem or pathway that their identifiers have in BiGG, VMH, KEGG or MetaCyc, so a group may be only a fragment of its pathway.

- H2O + GTP → Formamidopyrimidine nucleoside triphosphate in the cytosol. GTP 8 9 hydrolase (EC 3.5.4.16), encoded by Vibrionaceae_NWS_MAG_00017__testmultiplegenomes.RAST.CDS.2145 or Vibrionaceae_NWS_MAG_00017__testmultiplegenomes.RAST.CDS.110.
- H2O + Formamidopyrimidine nucleoside triphosphate ⇌ H+ + Formate + 2,5-Diaminopyrimidine nucleoside triphosphate in the cytosol. formamidopyrimidine nucleoside triphosphate amidohydrolase (EC 3.5.4.16), encoded by Vibrionaceae_NWS_MAG_00017__testmultiplegenomes.RAST.CDS.2145 or Vibrionaceae_NWS_MAG_00017__testmultiplegenomes.RAST.CDS.110.
- 2,5-Diaminopyrimidine nucleoside triphosphate ⇌ 2,5-Diamino-6-(5-triphosphoryl-3,4-trihydroxy-2-oxopentyl)- amino-4-oxopyrimidine in the cytosol. 2 5 Diaminopyrimidine nucleoside triphosphate mutase (EC 3.5.4.16), encoded by Vibrionaceae_NWS_MAG_00017__testmultiplegenomes.RAST.CDS.110 or Vibrionaceae_NWS_MAG_00017__testmultiplegenomes.RAST.CDS.2145.
- 2,5-Diamino-6-(5-triphosphoryl-3,4-trihydroxy-2-oxopentyl)- amino-4-oxopyrimidine → H2O + 2-Amino-4-hydroxy-6-(erythro-1,2,3-trihydroxypropyl)dihydropteridine triphosphate in the cytosol. 2 Amino 4 hydroxy 6 erythro 1 2 3 trihydroxypropyl dihydropteridine triphosphate hydrolase (EC 3.5.4.16), encoded by (Vibrionaceae_NWS_MAG_00017__testmultiplegenomes.RAST.CDS.1483 or Vibrionaceae_NWS_MAG_00017__testmultiplegenomes.RAST.CDS.2898) or (Vibrionaceae_NWS_MAG_00017__testmultiplegenomes.RAST.CDS.110 or Vibrionaceae_NWS_MAG_00017__testmultiplegenomes.RAST.CDS.2145).
- 3 H2O + 2-Amino-4-hydroxy-6-(erythro-1,2,3-trihydroxypropyl)dihydropteridine triphosphate → 3 H+ + 3 Phosphate + Dihydroneopterin in the cytosol. 2 Amino 4 hydroxy 6 erythro 1 2 3 trihydroxypropyl dihydropteridine triphosphate phosphohydrolase alkaline optimum (EC 3.1.3.1), encoded by Vibrionaceae_NWS_MAG_00017__testmultiplegenomes.RAST.CDS.2284.
- Dihydroneopterin ⇌ 6-hydroxymethyl dihydropterin + Glycolaldehyde in the cytosol. 2 amino 4 hydroxy 6 D erythro 1 2 3 trihydroxypropyl 7 8 dihydropteridine glycolaldehyde lyase (EC 4.1.2.25), encoded by Vibrionaceae_NWS_MAG_00017__testmultiplegenomes.RAST.CDS.2961.
- 4-Aminobenzoate + 6-hydroxymethyl dihydropterin ⇌ H2O + Dihydropteroate in the cytosol. 2 amino 4 hydroxy 6 hydroxymethyl 7 8 dihydropteridine 4 aminobenzoate 2 amino 4 hydroxydihydropteridine 6 methenyltransferase (EC 2.5.1.15), encoded by Vibrionaceae_NWS_MAG_00017__testmultiplegenomes.RAST.CDS.621 or (Vibrionaceae_NWS_MAG_00017__testmultiplegenomes.RAST.CDS.2611 or Vibrionaceae_NWS_MAG_00017__testmultiplegenomes.RAST.CDS.2960).
- ATP + L-Glutamate + Dihydropteroate → H+ + ADP + Phosphate + 7,8-Dihydrofolate in the cytosol. 7 8 dihydropteroate L glutamate ligase ADP forming (EC 6.3.2.12, 6.3.2.17), encoded by Vibrionaceae_NWS_MAG_00017__testmultiplegenomes.RAST.CDS.2493 and Vibrionaceae_NWS_MAG_00017__testmultiplegenomes.RAST.CDS.2493.
- ATP + 6-hydroxymethyl dihydropterin → H+ + AMP + 6-hydroxymethyl-dihydropterin pyrophosphate in the cytosol. ATP 2 amino 4 hydroxy 6 hydroxymethyl 7 8 dihydropteridine 6 pyrophosphotransferase (EC 2.7.6.3), encoded by Vibrionaceae_NWS_MAG_00017__testmultiplegenomes.RAST.CDS.2960 or Vibrionaceae_NWS_MAG_00017__testmultiplegenomes.RAST.CDS.2611.
- 4-Aminobenzoate + 6-hydroxymethyl-dihydropterin pyrophosphate → H+ + Diphosphate + Dihydropteroate in the cytosol. 2 amino 4 hydroxy 6 hydroxymethyl 7 8 dihydropteridine diphosphate 4 aminobenzoate 2 amino 4 hydroxydihydropteridine 6 methenyltransferase (EC 2.5.1.15), encoded by Vibrionaceae_NWS_MAG_00017__testmultiplegenomes.RAST.CDS.621 or (Vibrionaceae_NWS_MAG_00017__testmultiplegenomes.RAST.CDS.2960 or Vibrionaceae_NWS_MAG_00017__testmultiplegenomes.RAST.CDS.2611).
- L-Glutamine + Chorismate ⇌ L-Glutamate + 4-amino-4-deoxychorismate in the cytosol. chorismate L glutamine aminotransferase (EC 2.6.1.85), encoded by Vibrionaceae_NWS_MAG_00017__testmultiplegenomes.RAST.CDS.1512 or Vibrionaceae_NWS_MAG_00017__testmultiplegenomes.RAST.CDS.1464.
- 4-amino-4-deoxychorismate → H+ + Pyruvate + 4-Aminobenzoate in the cytosol. 4 amino 4 deoxychorismate pyruvate lyase (EC 4.1.3.38), encoded by Vibrionaceae_NWS_MAG_00017__testmultiplegenomes.RAST.CDS.2133.
- H+ + NADH + 6,7-Dihydrobiopterin ⇌ NAD+ + Tetrahydrobiopterin in the cytosol. 5 6 7 8 tetrahydrobiopterin NAD plus oxidoreductase (EC 1.5.1.34, 1.6.99.7), encoded by Vibrionaceae_NWS_MAG_00017__testmultiplegenomes.RAST.CDS.931 or Vibrionaceae_NWS_MAG_00017__testmultiplegenomes.RAST.CDS.2567.
- H+ + NADPH + 6,7-Dihydrobiopterin ⇌ NADP+ + Tetrahydrobiopterin in the cytosol. 5 6 7 8 tetrahydrobiopterin NADP plus oxidoreductase (EC 1.5.1.34), encoded by Vibrionaceae_NWS_MAG_00017__testmultiplegenomes.RAST.CDS.2567 or Vibrionaceae_NWS_MAG_00017__testmultiplegenomes.RAST.CDS.931.

Subsystem: Folate biosynthesis